One subsystem of The Consensus Genome-Scale Metabolic Model of Yeast (hongzhonglu/digital_cell_course), a genome-scale metabolic model of Saccharomyces cerevisiae S288C: 6 reactions and 6 genes.

1. Putative aryl-alcohol dehydrogenase AAD3 (EC 1.1.1.-)
   NAD + 3-chlorobenzyl alcohol ⇌ H+ + NADH + 3-chlorobenzaldehyde  (cytoplasm)
   Genes: AAD3 [YCR107W] or AAD4 [YDL243C] or AAD10 [YJR155W] or AAD14 [YNL331C] or AAD15 [YOL165C] or YPL088W
   Note: added after new annotation (PR #142)

2. Putative aryl-alcohol dehydrogenase AAD3 (EC 1.1.1.-)
   NAD + 3-hydroxybenzyl alcohol ⇌ H+ + NADH + 3-hydroxybenzaldehyde  (cytoplasm)
   Genes: AAD3 [YCR107W] or AAD4 [YDL243C] or AAD10 [YJR155W] or AAD14 [YNL331C] or AAD15 [YOL165C] or YPL088W
   Note: added after new annotation (PR #142)

3. Putative aryl-alcohol dehydrogenase AAD3 (EC 1.1.1.-)
   NAD + 3-methylbenzyl alcohol ⇌ H+ + NADH + 3-methylbenzaldehyde  (cytoplasm)
   Genes: AAD3 [YCR107W] or AAD4 [YDL243C] or AAD10 [YJR155W] or AAD14 [YNL331C] or AAD15 [YOL165C] or YPL088W
   Note: added after new annotation (PR #142)

4. Putative aryl-alcohol dehydrogenase AAD3 (EC 1.1.1.-)
   NAD + 4-isopropylbenzyl alcohol ⇌ H+ + NADH + p-cumic aldehyde  (cytoplasm)
   Genes: AAD3 [YCR107W] or AAD4 [YDL243C] or AAD10 [YJR155W] or AAD14 [YNL331C] or AAD15 [YOL165C] or YPL088W
   Note: added after new annotation (PR #142)

5. Putative aryl-alcohol dehydrogenase AAD3 (EC 1.1.1.-)
   NAD + 4-methylbenzyl alcohol ⇌ H+ + NADH + 4-methylbenzaldehyde  (cytoplasm)
   Genes: AAD3 [YCR107W] or AAD4 [YDL243C] or AAD10 [YJR155W] or AAD14 [YNL331C] or AAD15 [YOL165C] or YPL088W
   Note: added after new annotation (PR #142)

6. Benzyl alcohol:NAD+ oxidoreductase, EC 1.1.1.-
   NAD + benzyl alcohol ⇌ H+ + NADH + benzaldehyde  (cytoplasm)
   Genes: AAD3 [YCR107W] or AAD4 [YDL243C] or AAD10 [YJR155W] or AAD14 [YNL331C] or AAD15 [YOL165C] or YPL088W
   Note: added after new annotation (PR #142)

Subsystem: Methylglyoxal metabolism